Lysine degradation in Saccharomyces cerevisiae
Subsystem of Saccharomyces cerevisiae_ActSeekN-M-2459.900716071449 (SandraCastilloPriego/CarveFungi), a genome-scale metabolic model of Saccharomyces cerevisiae. It holds 7 reactions and 2 genes.
The model file names no subsystems; reactions are grouped by the subsystem or pathway that their identifiers have in BiGG, VMH, KEGG or MetaCyc, so a group may be only a fragment of its pathway.

1. 4-Trimethylammoniobutanoate.2-oxoglutarate:oxygen oxidoreductase (3-hydroxylating) (1.14.11.1)
   4-(trimethylammonio)butanoate + 2-oxoglutarate + dioxygen -> succinate(2-) + L-carnitine + carbon dioxide + H+  (cytosol)

2. N6.N6.N6-Trimethyl-L-lysine.2-oxoglutarate:oxygen oxidoreductase (3-hydroxylating) (1.14.11.8)
   2-oxoglutarate + dioxygen + N6,N6,N6-trimethyl-L-lysine zwitterion -> 3-hydroxy-N(6),N(6),N(6)-trimethyl-L-lysine zwitterion + carbon dioxide + succinate(2-)  (cytosol)

3. 3-hydroxy-6-N-trimethyllysine aldolase, EC 4.1.2.-
   3-hydroxy-N(6),N(6),N(6)-trimethyl-L-lysine zwitterion -> 4-trimethylammoniobutanal + glycine zwitterion  (cytosol)

4. L-2-aminoadipate-6-semialdehyde:NADP+ 6-oxidoreductase (1.2.1.31)
   L-2-aminoadipate 6-semialdehyde + water + NADP(3-) -> L-2-aminoadipate(1-) + 2 H+ + NADPH(4-)  (cytosol)
   Genes: NP_009673.1

5. L-2-aminoadipate-6-semialdehyde:NAD+ 6-oxidoreductase (1.2.1.31)
   L-2-aminoadipate 6-semialdehyde + NAD(1-) + water -> L-2-aminoadipate(1-) + NADH(2-) + 2 H+  (cytosol)
   Genes: NP_009673.1

6. 4-Trimethylammoniobutanal:NAD+ 1-oxidoreductase 4-Trimethylammoniobutanal:NAD+ oxidoreductase (1.2.1.47)
   4-trimethylammoniobutanal + water + NAD(1-) -> 4-(trimethylammonio)butanoate + H+ + NADH(2-)  (peroxisome)

7. [protein]-lysine4 N-trimethyltransferase, EC 2.1.1.59, 2.1.1.60
   protein-L-lysine + 3 S-adenosyl-L-methionine zwitterion -> 3 S-adenosyl-L-homocysteine zwitterion + protein N6,N6,N6-trimethyl-L-lysine  (cytosol)
   Genes: NP_011977.1